Gut microbiome atlas model msp_0019: Lysine degradation
Organism: Bacteroides faecis (metagenomic species pangenome msp_0019)
4 reactions.
The model file names no subsystems; reactions are grouped by the subsystem or pathway that their identifiers have in BiGG, VMH, KEGG or MetaCyc, so a group may be only a fragment of its pathway.

reaction | equation | compartment | EC | gene rule | PMID
rxn00321: L-Lysine 2,3-aminomutase | L-Lysine <-> L-beta-Lysine | cytosol | 5.4.3.2 | - | -
rxn00322: L-Lysine carboxy-lyase | L-Lysine + H+ -> CO2 + Cadaverine | cytosol | 4.1.1.18 | - | -
rxn02351: 5,10-Methylenetetrahydrofolate:glycine hydroxymethyltransferase | Glycine + 4-Trimethylammoniobutanal <-> 3-Hydroxy-N6,N6,N6-trimethyl-L-lysine | cytosol | 2.1.2.1, 4.1.2.- | - | -
rxn11968: D-Lysine:2-oxocarboxylate aminotransferase | D-Lysine + 2-Oxo acid <-> H+ + 2-Oxo-6-aminocaproate + D-Amino acid | cytosol | 2.6.1.21 | - | -